3,8-divinyl-chlorophyllide a biosynthesis II (anaerobic) in an organism that the file does not name
Subsystem of halo_metacyc_kegg (Halo-GEM), a genome-scale metabolic model of an organism that the file does not name. It holds 3 reactions and 4 genes.

1. magnesium chelatase (RXN1F-20), EC 6.6.1.1
   ATP + Mg2+ + protoporphyrin IX + H2O => ADP + Mg-protoporphyrin + 3 H+ + phosphate  (system)
   Genes: TD01GL001464

2. uroporphyrinogen decarboxylase;uroporphyrinogen-III decarboxylase;uroporphyrinogen III decarboxylase (UROGENDECARBOX-RXN), EC 4.1.1.37
   4 H+ + uroporphyrinogen-III => 4 CO2 + coproporphyrinogen III  (system)
   Genes: TD01GL003637

3. coproporphyrinogen dehydrogenase;coproporphyrinogen III dehydrogenase (HEMN-RXN), EC 1.3.98.3
   coproporphyrinogen III + 2 S-adenosyl-L-methionine => 2 CO2 + 2 5'-deoxyadenosine + 2 L-methionine + protoporphyrinogen IX  (system)
   Genes: TD01GL003044 or TD01GL003810

Genes: TD01GL001464, TD01GL003044, TD01GL003810, TD01GL003637